One subsystem of Lactobacillus plantarum strain Nizo2535 (Tjmoutinho/Lactobacillus), a genome-scale metabolic model of Lactiplantibacillus plantarum: 17 reactions and 4 genes.
The model file names no subsystems; reactions are grouped by the subsystem or pathway that their identifiers have in BiGG, VMH, KEGG or MetaCyc, so a group may be only a fragment of its pathway.

reaction | equation | compartment | EC | gene rule | PMID
L-Glutamate:tRNA(Glu) ligase (AMP-forming) | ATP + L-Glutamate + tRNA-Glu -> PPi + AMP + H+ + L-Glutamyl-tRNA-Glu | cytosol | 6.1.1.17, 6.1.1.24 | 1590_._207_._peg_._3215 | -
precorrin-8X methylmutase | 2 H+ + Cobalt-precorrin 8 <-> Cobyrinate | cytosol | 5.4.1.2, 5.4.99.60 | 1590_._207_._peg_._868 | -
Precorrin 8X 11,12-methylmutase | 3 H+ + Precorrin 8 <-> Hydrogenobyrinate | cytosol | 5.4.1.2, 5.4.99.61 | 1590_._207_._peg_._868 | -
protoheme ferro-lyase (protoporphyrin-forming) | Protoporphyrin + Fe2+ <-> Heme + 2 H+ | cytosol | 4.99.1.1 | 1590_._207_._peg_._3029 | -
Protoporphyrinogen-IX:oxygen oxidoreductase | 6 H2O + 2 Protoporphyrin -> 3 O2 + 2 ProtoporphyrinogenIX | cytosol | 1.3.3.4 | - | -
Coproporphyrinogen:oxygen oxidoreductase(decarboxylating) | 2 H2O + 2 CO2 + ProtoporphyrinogenIX -> O2 + 2 H+ + CoproporphyrinogenIII | cytosol | 1.3.3.3 | - | -
Uroporphyrinogen-III carboxy-lyase | 4 CO2 + CoproporphyrinogenIII -> 4 H+ + UroporphyrinogenIII | cytosol | 4.1.1.37 | - | -
S-Adenosyl-L-methionine:uroporphyrin-III C-methyltransferase | 2 S-Adenosyl-L-methionine + UroporphyrinogenIII -> 2 S-Adenosyl-homocysteine + H+ + Precorrin 2 | cytosol | 2.1.1.107 | - | -
S-Adenosyl-L-methionine:uroporphyrin-III C-methyltransferase | NAD + Precorrin 2 -> NADH + 2 H+ + Sirohydrochlorin | cytosol | 1.3.1.76 | - | -
S-Adenosyl-L-methionine:uroporphyrin-III C-methyltransferase | Sirohydrochlorin + Fe2+ -> 2 H+ + Siroheme | cytosol | 4.99.1.4 | - | -
ATP:cobinamide Cobeta-adenosyltransferase | ATP + H+ + Cobinamide -> Triphosphate + Adenosyl cobinamide | cytosol | 2.5.1.17 | - | -
Adenosyl cobinamide kinase | ATP + Adenosyl cobinamide <-> ADP + H+ + Adenosyl cobinamide phosphate | cytosol | 2.7.1.156 | 1590_._207_._peg_._2599 | -
rxn04413 | GTP + Adenosyl cobinamide <-> GDP + H+ + Adenosyl cobinamide phosphate | cytosol | 2.7.1.156 | 1590_._207_._peg_._2599 | -
Adenosyl cobinamide phosphate guanyltransferase | GTP + Adenosyl cobinamide phosphate -> PPi + H+ + Adenosylcobinamide-GDP | cytosol | 2.7.7.62 | - | -
Adenosylcobalamin 5'-phosphate synthase | alpha-Ribazole + Adenosylcobinamide-GDP -> H+ + GMP + Calomide | cytosol | 2.7.8.26 | - | -
Nicotinate-nucleotide:dimethylbenzimidazole phospho-D-ribosyltransferase | Nicotinate ribonucleotide + Dimethylbenzimidazole -> H+ + Niacin + alpha-Ribazole 5'-phosphate | cytosol | 2.4.2.21 | - | -
alpha-ribazole 5-phosphate phosphatase | H2O + alpha-Ribazole 5'-phosphate -> Phosphate + alpha-Ribazole | cytosol | 3.1.3.73 | - | -

Genes: 1590_._207_._peg_._3215, 1590_._207_._peg_._2599, 1590_._207_._peg_._868, 1590_._207_._peg_._3029

Subsystem: Porphyrin and chlorophyll metabolism